AGORA2 Comamonas testosteroni ATCC 11996: Purine synthesis
Organism: Comamonas testosteroni ATCC 11996
12 reactions and 11 genes.

reaction | equation | compartment | EC | gene rule | PMID
ADSL1r: adenylsuccinate lyase | N6-(1,2-Dicarboxyethyl)-AMP ⇌ AMP + Fumarate | cytosol | 4.3.2.2 | CTATCC11996_RS01470 | -
ADSL2r: adenylosuccinate lyase | (S)-2-[5-Amino-1-(5-phospho-D-ribosyl)imidazole-4-carboxamido]succinate ⇌ 5-Amino-1-(5-Phospho-D-ribosyl)imidazole-4-carboxamide + Fumarate | cytosol | 4.3.2.2 | CTATCC11996_RS01470 | -
AICART: Phosphoribosylaminoimidazolecarboxamide Formyltransferase | 10-Formyltetrahydrofolate + 5-Amino-1-(5-Phospho-D-ribosyl)imidazole-4-carboxamide ⇌ 5-Formamido-1-(5-phospho-D-ribosyl)imidazole-4-carboxamide + 5,6,7,8-Tetrahydrofolate | cytosol | 2.1.2.3 | CTATCC11996_RS09075 and CTATCC11996_RS09075 | -
IMPC: IMP Cyclohydrolase | H2O + IMP ⇌ 5-Formamido-1-(5-phospho-D-ribosyl)imidazole-4-carboxamide | cytosol | 2.1.2.3, 3.5.4.10 | CTATCC11996_RS09075 and CTATCC11996_RS09075 | -
GLUPRT: Glutamine Phosphoribosyldiphosphate Amidotransferase | L-glutamine + H2O + 5-Phospho-alpha-D-ribose 1-diphosphate → L-glutamate + Diphosphate + 5-Phospho-beta-D-ribosylamine | cytosol | 2.4.2.14 | CTATCC11996_RS16295 | -
PRAGS: phosphoribosylglycinamide synthetase | ATP + Glycine + 5-Phospho-beta-D-ribosylamine → ADP + N1-(5-Phospho-D-ribosyl)glycinamide + H+ + phosphate | cytosol | 6.3.4.13 | CTATCC11996_RS09805 | -
GARFTi: phosphoribosylglycinamide formyltransferase, irreversible | 10-Formyltetrahydrofolate + N1-(5-Phospho-D-ribosyl)glycinamide → N2-Formyl-N1-(5-phospho-D-ribosyl)glycinamide + H+ + 5,6,7,8-Tetrahydrofolate | cytosol | 2.1.2.2 | CTATCC11996_RS13225 | -
PRFGS: Phosphoribosylformylglycinamidine Synthase | ATP + N2-Formyl-N1-(5-phospho-D-ribosyl)glycinamide + L-glutamine + H2O → ADP + 2-(Formamido)-N1-(5-phospho-D-ribosyl)acetamidine + L-glutamate + H+ + phosphate | cytosol | 6.3.5.3 | unknown gene and CTATCC11996_RS22095 and CTATCC11996_RS22095 | -
PRAIS: phosphoribosylaminoimidazole synthase | ATP + 2-(Formamido)-N1-(5-phospho-D-ribosyl)acetamidine → ADP + 5-amino-1-(5-phospho-D-ribosyl)imidazole + 2 H+ + phosphate | cytosol | 6.3.3.1 | CTATCC11996_RS17510 | -
AIRC4: Phosphoribosylaminoimidazole carboxylase | 5-amino-1-(5-phospho-D-ribosyl)imidazole + ATP + Bicarbonate → 5-amino-1-(5-phospho-D-ribosyl)imidazole-4-carboxylate + ADP + H+ + phosphate | cytosol | 4.1.1.21 | CTATCC11996_RS02285 and CTATCC11996_RS02280 | -
PRASCSi: phosphoribosylaminoimidazolesuccinocarboxamide synthase | 5-amino-1-(5-phospho-D-ribosyl)imidazole-4-carboxylate + L-aspartate + ATP → (S)-2-[5-Amino-1-(5-phospho-D-ribosyl)imidazole-4-carboxamido]succinate + ADP + H+ + phosphate | cytosol | 6.3.2.6 | CTATCC11996_RS01955 | -
GART: GAR transformylase-T | ATP + Formate + N1-(5-Phospho-D-ribosyl)glycinamide → ADP + N2-Formyl-N1-(5-phospho-D-ribosyl)glycinamide + H+ + phosphate | cytosol | 2.1.2.- | CTATCC11996_RS12625 | -

Genes: CTATCC11996_RS01470, CTATCC11996_RS09075, CTATCC11996_RS02285, CTATCC11996_RS02280, CTATCC11996_RS13225, CTATCC11996_RS12625, CTATCC11996_RS16295, CTATCC11996_RS09805, CTATCC11996_RS17510, CTATCC11996_RS01955, CTATCC11996_RS22095